iJL197 (jclachance/iJL208): Exchange and demand reactions
Organism: an organism or community that the file does not name
1 reaction.

Boundary reactions, extracellular space, both ways: L-Rhamnose.